Cardiolipin Biosynthesis CL(i-12:0/i-16:0/i-14:0/i-12:0) (SMP0052504, PW053412)

Organism: Homo sapiens
Category: Disease

Summary
Cardiolipin (CL) is an important component of the inner mitochondrial membrane where it constitutes about 20% of the total lipid composition. It is essential for the optimal function of numerous enzymes that are involved in mitochondrial energy metabolism. (Wikipedia) Cardiolipin biosynthesis occurs mainly in the mitochondria, but there also exists an alternative synthesis route for CDP-diacylglycerol that takes place in the endoplasmic reticulum. This second route may supplement this pathway. All membrane-localized enzymes are coloured dark green in the image. First, dihydroxyacetone phosphate (or glycerone phosphate) from glycolysis is used by the cytosolic enzyme glycerol-3-phosphate dehydrogenase [NAD(+)] to synthesize sn-glycerol 3-phosphate. Second, the mitochondrial outer membrane enzyme glycerol-3-phosphate acyltransferase esterifies an acyl-group to the sn-1 position of sn-glycerol 3-phosphate to form 1-acyl-sn-glycerol 3-phosphate (lysophosphatidic acid or LPA). Third, the enzyme 1-acyl-sn-glycerol-3-phosphate acyltransferase converts LPA into phosphatidic acid (PA or 1,2-diacyl-sn-glycerol 3-phosphate) by esterifying an acyl-group to the sn-2 position of the glycerol backbone. PA is then transferred to the inner mitochondrial membrane to continue cardiolipin synthesis. Fourth, magnesium-dependent phosphatidate cytidylyltransferase catalyzes the conversion of PA into CDP-diacylglycerol. Fifth, CDP-diacylglycerol--glycerol-3-phosphate 3-phosphatidyltransferase synthesizes phosphatidylglycerophosphate (PGP). Sixth, phosphatidylglycerophosphatase and protein-tyrosine phosphatase dephosphorylates PGP to form phosphatidylglycerol (PG). Last, cardiolipin synthase catalyzes the synthesis of cardiolipin by transferring a phosphatidyl group from a second CDP-diacylglycerol to PG. It requires a divalent metal cation cofactor. Newly synthesized cardiolipins undergo remodeling, a process carried out by the enzyme tafazzin. A mutated tafazzin gene disrupts this post-synthetic remodeling and causes Barth syndrome (BTHS), an X-linked human disease (PMID: 16973164). BTHS patients seem to lack acyl specificity and consequently, many potential cardiolipin species can exist (PMID: 16226238).

Proteins
Phosphatidate cytidylyltransferase 2 (CDS2, O95674); Cardiolipin synthase (CRLS1, Q9UJA2); CDP-diacylglycerol--glycerol-3-phosphate 3-phosphatidyltransferase, mitochondrial (PGS1, Q32NB8); Glycerol-3-phosphate acyltransferase 1, mitochondrial (GPAM, Q9HCL2); Glycerol-3-phosphate dehydrogenase [NAD(+)], cytoplasmic (GPD1, P21695); Phosphatidylglycerophosphatase and protein-tyrosine phosphatase 1 (PTPMT1, Q8WUK0); 1-acyl-sn-glycerol-3-phosphate acyltransferase epsilon (AGPAT5, Q9NUQ2)

Metabolites
CDP-DG(i-12:0/i-16:0); CDP-DG(i-14:0/i-12:0); CL(i-12:0/i-16:0/i-14:0/i-12:0); Coenzyme A; Cytidine monophosphate; Cytidine triphosphate; Dihydroxyacetone phosphate; Glycerol 3-phosphate; Hydrogen Ion; Isododecanoyl-CoA; Isohexadecanoyl-CoA; LPA(i-12:0/0:0); NAD; NADH; PA(i-12:0/i-16:0); PG(i-12:0/i-16:0); PGP(i-12:0/i-16:0); Phosphate; Pyrophosphate; Water

Reactions
1. NADH + Dihydroxyacetone phosphate + Hydrogen Ion => NAD + Glycerol 3-phosphate; enzyme: Glycerol-3-phosphate dehydrogenase [NAD(+)], cytoplasmic (GPD1)
2. Isododecanoyl-CoA + Glycerol 3-phosphate => Coenzyme A + LPA(i-12:0/0:0); enzyme: Glycerol-3-phosphate acyltransferase 1, mitochondrial (GPAM)
3. LPA(i-12:0/0:0) + Isohexadecanoyl-CoA => Coenzyme A + PA(i-12:0/i-16:0); enzyme: 1-acyl-sn-glycerol-3-phosphate acyltransferase epsilon (AGPAT5)
4. Cytidine triphosphate + PA(i-12:0/i-16:0) => CDP-DG(i-12:0/i-16:0) + Pyrophosphate; enzyme: Phosphatidate cytidylyltransferase 2 (CDS2); EC 2.7.7.41
5. CDP-DG(i-12:0/i-16:0) + Glycerol 3-phosphate => Cytidine monophosphate + PGP(i-12:0/i-16:0); enzyme: CDP-diacylglycerol--glycerol-3-phosphate 3-phosphatidyltransferase, mitochondrial (PGS1); EC 2.7.8.5
6. Water + PGP(i-12:0/i-16:0) => PG(i-12:0/i-16:0) + Phosphate; enzyme: Phosphatidylglycerophosphatase and protein-tyrosine phosphatase 1 (PTPMT1)
7. PG(i-12:0/i-16:0) + CDP-DG(i-14:0/i-12:0) => Cytidine monophosphate + CL(i-12:0/i-16:0/i-14:0/i-12:0); enzyme: Cardiolipin synthase (CRLS1)

Linked pathways
Glycolysis via Dihydroxyacetone phosphate

References
PMID 16678169, PMID 21173190, PMID 22409430, PMID 18238778, PMID 16460752, PMID 24549054, PMID 7772607, PMID 14702039, PMID 17974005